Methane metabolism in Desulfurococcus amylolyticus 1221n
Subsystem of KBase model GCF_000020905.1, a genome-scale metabolic model of Desulfurococcus amylolyticus 1221n. It holds 4 reactions and 3 genes.
The model file names no subsystems; reactions are grouped by the subsystem or pathway that their identifiers have in BiGG, VMH, KEGG or MetaCyc, so a group may be only a fragment of its pathway.

- H2O + D-fructose-1,6-bisphosphate ⇌ Phosphate + D-fructose-6-phosphate in the cytosol. D-Fructose-1,6-bisphosphate 1-phosphohydrolase (EC 3.1.3.11), encoded by fbp.
- D-arabino-6-Phospho-hex-3-ulose ⇌ D-fructose-6-phosphate in the cytosol. D-arabino-hex-3-ulose-6-phosphate isomerase (EC 5.3.1.27), encoded by hxlB.
- D-fructose-1,6-bisphosphate ⇌ Glycerone-phosphate + Glyceraldehyde3-phosphate in the cytosol. D-fructose-1,6-bisphosphate D-glyceraldehyde-3-phosphate-lyase (glycerone-phosphate-forming) (EC 4.1.2.13), encoded by fba.
- NADPH + CO2 → NADP + Formate in the cytosol. Formate:NADP+ oxidoreductase (EC 1.17.1.10, 1.2.1.43), no gene assigned.